# Porphyrin metabolism - Pseudomonas protegens Cab57
KEGG pathway ppro00860
Organism: Pseudomonas protegens Cab57 (Prokaryotes > Bacteria > other Gammaproteobacteria > Pseudomonas)
Projected from a reference pathway through KEGG orthologs, so not all of it need apply to this organism.
Class: Metabolism > Metabolism of cofactors and vitamins

Heme biosynthesis, plants and bacteria, glutamate => heme (module M00121, complete in this genome)
1) L-Glutamate => L-Glutamyl-tRNA(Glu). tRNA(Glu) + L-Glutamate + ATP <=> L-Glutamyl-tRNA(Glu) + Diphosphate + AMP (R05578, EC 6.1.1.17). Catalysed by glutamyl-tRNA synthetase: gltX (PPC_2072).
2) L-Glutamyl-tRNA(Glu) => (S)-4-Amino-5-oxopentanoate. L-Glutamyl-tRNA(Glu) + NADPH + H+ <=> (S)-4-Amino-5-oxopentanoate + tRNA(Glu) + NADP+ (R04109, EC 1.2.1.70). Catalysed by glutamyl-tRNA reductase: hemA (PPC_5143).
3) (S)-4-Amino-5-oxopentanoate => 5-Aminolevulinate. Reaction R02272. No gene is listed for this step.
4) 5-Aminolevulinate => Porphobilinogen. 2 5-Aminolevulinate <=> Porphobilinogen + 2 H2O (R00036, EC 4.2.1.24). Catalysed by porphobilinogen synthase: hemB_1 (PPC_2331), PPC_5935.
5) Porphobilinogen => Hydroxymethylbilane. 4 Porphobilinogen + H2O <=> Hydroxymethylbilane + 4 Ammonia (R00084, EC 2.5.1.61). Catalysed by hydroxymethylbilane synthase: hemC (PPC_5954).
6) Hydroxymethylbilane => Uroporphyrinogen III. Hydroxymethylbilane <=> Uroporphyrinogen III + H2O (R03165, EC 4.2.1.75). Catalysed by uroporphyrinogen-III synthase: PPC_5953.
7) Uroporphyrinogen III => Coproporphyrinogen III. Uroporphyrinogen III <=> Coproporphyrinogen III + 4 CO2 (R03197, EC 4.1.1.37). Catalysed by uroporphyrinogen decarboxylase: hemE (PPC_0469).
8) Coproporphyrinogen III => Protoporphyrinogen IX. Coproporphyrinogen III + Oxygen <=> Protoporphyrinogen IX + 2 CO2 + 2 H2O (R03220, EC 1.3.3.3). Catalysed by coproporphyrinogen III oxidase: PPC_0029. Alternatively: Coproporphyrinogen III + 2 S-Adenosyl-L-methionine <=> Protoporphyrinogen IX + 2 CO2 + 2 L-Methionine + 2 5'-Deoxyadenosine (R06895, EC 1.3.98.3). Catalysed by oxygen-independent coproporphyrinogen III oxidase: PPC_1965.
9) Protoporphyrinogen IX => Protoporphyrin. Protoporphyrinogen IX + 3 Acceptor <=> Protoporphyrin + 3 Reduced acceptor (R12605, EC 1.3.99.-). Catalysed by protoporphyrinogen IX oxidase: PPC_5558.
10) Protoporphyrin => Heme. Protoporphyrin + Fe2+ <=> Heme + 2 H+ (R00310, EC 4.98.1.1). Catalysed by protoporphyrin/coproporphyrin ferrochelatase: hemH (PPC_5124).

Cobalamin biosynthesis, cobyrinate a,c-diamide => cobalamin (module M00122, complete in this genome)
1) Cob(II)yrinate a,c diamide => Adenosyl cobyrinate a,c diamide. 2 ATP + 2 Cob(II)yrinate a,c diamide + [Reduced NADPH---hemoprotein reductase] <=> 2 Triphosphate + 2 Adenosyl cobyrinate a,c diamide + [Oxidized NADPH---hemoprotein reductase] (R12184, EC 2.5.1.17). Catalysed by cob(I)alamin adenosyltransferase: PPC_4786; cob(I)alamin adenosyltransferase: cobO (PPC_4540).
2) Adenosyl cobyrinate a,c diamide => Adenosyl cobyrinate hexaamide. Adenosyl cobyrinate a,c diamide + 4 L-Glutamine + 4 ATP + 4 H2O <=> Adenosyl cobyrinate hexaamide + 4 L-Glutamate + 4 Orthophosphate + 4 ADP (R05225, EC 6.3.5.10). Catalysed by adenosylcobyric acid synthase: PPC_4535.
3) Adenosyl cobyrinate hexaamide => Adenosyl cobinamide. ATP + Adenosyl cobyrinate hexaamide + (R)-1-Aminopropan-2-ol <=> ADP + Orthophosphate + Adenosyl cobinamide (R07302, EC 6.3.1.10). Catalysed by cobalamin biosynthesis protein CobC: PPC_4536; adenosylcobinamide-phosphate synthase: cobD (PPC_4537).
4) Adenosyl cobinamide => Adenosyl cobinamide phosphate. Adenosyl cobinamide + ATP <=> Adenosyl cobinamide phosphate + ADP (R05221, EC 2.7.1.156). Catalysed by adenosylcobinamide kinase / adenosylcobinamide-phosphate guanylyltransferase: cobU (PPC_4534). Alternatively: Adenosyl cobinamide + GTP <=> Adenosyl cobinamide phosphate + GDP (R06558, EC 2.7.1.156). Catalysed by adenosylcobinamide kinase / adenosylcobinamide-phosphate guanylyltransferase: cobU.
  Alternative to steps 3-4: Adenosyl cobyrinate hexaamide => Adenosyl cobinamide phosphate. Adenosyl cobyrinate hexaamide + D-1-Aminopropan-2-ol O-phosphate + ATP <=> Adenosyl cobinamide phosphate + ADP + Orthophosphate (R06529, EC 6.3.1.10). Catalysed by cobalamin biosynthesis protein CobC: PPC_4536; adenosylcobinamide-phosphate synthase: cobD.
5) Adenosyl cobinamide phosphate => Adenosine-GDP-cobinamide. Adenosyl cobinamide phosphate + GTP <=> Adenosine-GDP-cobinamide + Diphosphate (R05222, EC 2.7.7.62). Catalysed by adenosylcobinamide kinase / adenosylcobinamide-phosphate guanylyltransferase: cobU.
6) New starting compound: Dimethylbenzimidazole => N1-(5-Phospho-alpha-D-ribosyl)-5,6-dimethylbenzimidazole. Nicotinate D-ribonucleotide + Dimethylbenzimidazole <=> Nicotinate + N1-(5-Phospho-alpha-D-ribosyl)-5,6-dimethylbenzimidazole + H+ (R04148, EC 2.4.2.21). Catalysed by nicotinate-nucleotide--dimethylbenzimidazole phosphoribosyltransferase: cobT (PPC_4533).
7) N1-(5-Phospho-alpha-D-ribosyl)-5,6-dimethylbenzimidazole => alpha-Ribazole. N1-(5-Phospho-alpha-D-ribosyl)-5,6-dimethylbenzimidazole + H2O <=> alpha-Ribazole + Orthophosphate (R04594, EC 3.1.3.73). Catalysed by alpha-ribazole phosphatase: PPC_4532.
8) Adenosine-GDP-cobinamide + alpha-Ribazole => Cobamide coenzyme. Cobamide coenzyme + GMP <=> Adenosine-GDP-cobinamide + alpha-Ribazole (R05223, EC 2.7.8.26). Catalysed by adenosylcobinamide-GDP ribazoletransferase: cobS (PPC_4531).

Cobalamin biosynthesis, anaerobic, uroporphyrinogen III => sirohydrochlorin => cobyrinate a,c-diamide (module M00924, partly present)
1) Uroporphyrinogen III => Precorrin 2. 2 S-Adenosyl-L-methionine + Uroporphyrinogen III <=> 2 S-Adenosyl-L-homocysteine + Precorrin 2 (R03194, EC 2.1.1.107). Catalysed by uroporphyrin-III C-methyltransferase / precorrin-2 dehydrogenase / sirohydrochlorin ferrochelatase: cobA (PPC_3972); uroporphyrin-III C-methyltransferase: PPC_1921; uroporphyrin-III C-methyltransferase: hemX (PPC_5952).
2) Precorrin 2 => Sirohydrochlorin. Precorrin 2 + NAD+ <=> Sirohydrochlorin + NADH + H+ (R03947, EC 1.3.1.76). Catalysed by uroporphyrin-III C-methyltransferase / precorrin-2 dehydrogenase / sirohydrochlorin ferrochelatase: cobA.
3) Sirohydrochlorin => Cobalt-sirohydrochlorin. Reaction R05807. No gene is listed for this step.
4) Cobalt-sirohydrochlorin => Cobalt-factor III. Cobalt-sirohydrochlorin + S-Adenosyl-L-methionine <=> Cobalt-factor III + S-Adenosyl-L-homocysteine (R05808, EC 2.1.1.151). Catalysed by precorrin-2/cobalt-factor-2 C20-methyltransferase: PPC_0670.
5) Cobalt-factor III => Cobalt-precorrin 4. S-Adenosyl-L-methionine + Cobalt-factor III + Reduced acceptor <=> S-Adenosyl-L-homocysteine + Cobalt-precorrin 4 + Acceptor (R11580, EC 2.1.1.272). Catalysed by cobalt-precorrin 5A hydrolase / cobalt-factor III methyltransferase / precorrin-3B C17-methyltransferase: PPC_0671.
6) Cobalt-precorrin 4 => Cobalt-precorrin 5A. Cobalt-precorrin 4 + S-Adenosyl-L-methionine <=> Cobalt-precorrin 5A + S-Adenosyl-L-homocysteine (R05810, EC 2.1.1.271). Catalysed by precorrin-4/cobalt-precorrin-4 C11-methyltransferase: PPC_3800.
7) Cobalt-precorrin 5A => Cobalt-precorrin 5B. Cobalt-precorrin 5A + H2O <=> Cobalt-precorrin 5B + Acetaldehyde (R07772, EC 3.7.1.12). Catalysed by cobalt-precorrin 5A hydrolase: PPC_3799; cobalt-precorrin 5A hydrolase / cobalt-factor III methyltransferase / precorrin-3B C17-methyltransferase: PPC_0671.
8) Cobalt-precorrin 5B => Cobalt-precorrin 6. Cobalt-precorrin 5B + S-Adenosyl-L-methionine <=> Cobalt-precorrin 6 + S-Adenosyl-L-homocysteine (R07773, EC 2.1.1.195). Catalysed by cobalt-precorrin-5B (C1)-methyltransferase: cbiD (PPC_0666).
9) Cobalt-precorrin 6 => Cobalt-dihydro-precorrin 6. Cobalt-precorrin 6 + NADH + H+ <=> Cobalt-dihydro-precorrin 6 + NAD+ (R05812, EC 1.3.1.106). Catalysed by precorrin-6A/cobalt-precorrin-6A reductase: PPC_0665.
10) Cobalt-dihydro-precorrin 6 => Cobalt-precorrin 7. Cobalt-dihydro-precorrin 6 + S-Adenosyl-L-methionine <=> Cobalt-precorrin 7 + S-Adenosyl-L-homocysteine + CO2 (R07774, EC 2.1.1.196). Catalysed by precorrin-6B C5,15-methyltransferase / cobalt-precorrin-6B C5,C15-methyltransferase: PPC_0667.
11) Cobalt-precorrin 7 => Cobalt-precorrin 8. Cobalt-precorrin 7 + S-Adenosyl-L-methionine <=> Cobalt-precorrin 8 + S-Adenosyl-L-homocysteine (R07775, EC 2.1.1.289). Catalysed by precorrin-6B C5,15-methyltransferase / cobalt-precorrin-6B C5,C15-methyltransferase: PPC_0667.
12) Cobalt-precorrin 8 <=> Cobyrinate (R05814, EC 5.4.99.60). Catalysed by precorrin-8X/cobalt-precorrin-8 methylmutase: cobH (PPC_0669).
13) Cobyrinate => Cob(II)yrinate a,c diamide. Cobyrinate + 2 L-Glutamine + 2 ATP + 2 H2O <=> Cob(II)yrinate a,c diamide + 2 L-Glutamate + 2 ADP + 2 Orthophosphate (R05815, EC 6.3.5.11). Catalysed by cobyrinic acid a,c-diamide synthase: PPC_4539.

Cobalamin biosynthesis, aerobic, uroporphyrinogen III => precorrin 2 => cobyrinate a,c-diamide (module M00925, partly present)
1) Uroporphyrinogen III => Precorrin 2. Reaction R03194 (cobA, PPC_1921, hemX), as in step 1 of module M00924.
2) Precorrin 2 => Precorrin 3A. S-Adenosyl-L-methionine + Precorrin 2 <=> S-Adenosyl-L-homocysteine + Precorrin 3A + H+ (R03948, EC 2.1.1.130). Catalysed by precorrin-2/cobalt-factor-2 C20-methyltransferase: PPC_0670.
3) Precorrin 3A => Precorrin 3B. Precorrin 3A + Oxygen + NADH + H+ <=> Precorrin 3B + NAD+ + H2O (R05217, EC 1.14.13.83). Catalysed by precorrin-3B synthase: PPC_0668.
4) Precorrin 3B => Precorrin 4. S-Adenosyl-L-methionine + Precorrin 3B <=> S-Adenosyl-L-homocysteine + Precorrin 4 (R05180, EC 2.1.1.131). Catalysed by cobalt-precorrin 5A hydrolase / cobalt-factor III methyltransferase / precorrin-3B C17-methyltransferase: PPC_0671.
5) Precorrin 4 => Precorrin 5. S-Adenosyl-L-methionine + Precorrin 4 <=> S-Adenosyl-L-homocysteine + Precorrin 5 (R05181, EC 2.1.1.133). Catalysed by precorrin-4/cobalt-precorrin-4 C11-methyltransferase: PPC_3800.
6) Precorrin 5 => Precorrin 6X. Precorrin 6X + Acetate + S-Adenosyl-L-homocysteine <=> Precorrin 5 + S-Adenosyl-L-methionine + H2O (R05219, EC 2.1.1.152). Catalysed by precorrin-6A synthase: cobF (PPC_2289).
7) Precorrin 6X => Precorrin 6Y. Precorrin 6Y + NADP+ <=> Precorrin 6X + NADPH + H+ (R05150, EC 1.3.1.54). Catalysed by precorrin-6A/cobalt-precorrin-6A reductase: PPC_0665.
8) Precorrin 6Y => Precorrin 8X. 2 S-Adenosyl-L-methionine + Precorrin 6Y <=> 2 S-Adenosyl-L-homocysteine + Precorrin 8X + CO2 (R05149, EC 2.1.1.132). Catalysed by precorrin-6B C5,15-methyltransferase / cobalt-precorrin-6B C5,C15-methyltransferase: PPC_0667.
9) Precorrin 8X <=> Hydrogenobyrinate (R05177, EC 5.4.99.61). Catalysed by precorrin-8X/cobalt-precorrin-8 methylmutase: cobH.
10) Hydrogenobyrinate => Hydrogenobyrinate a,c diamide. Hydrogenobyrinate + 2 L-Glutamine + 2 ATP + 2 H2O <=> Hydrogenobyrinate a,c diamide + 2 Orthophosphate + 2 L-Glutamate + 2 ADP (R05224, EC 6.3.5.9). Catalysed by cobyrinic acid a,c-diamide synthase: PPC_4539.
11) Hydrogenobyrinate a,c diamide => Cob(II)yrinate a,c diamide. Hydrogenobyrinate a,c diamide + Cobalt ion + ATP + H2O <=> Cob(II)yrinate a,c diamide + Orthophosphate + ADP + H+ (R05227, EC 6.6.1.2). Catalysed by cobaltochelatase CobN: cobN (PPC_3795).

Further reactions
  Coproporphyrin III => Fe-coproporphyrin III. Fe-coproporphyrin III + 2 H+ <=> Coproporphyrin III + Fe2+ (R11329, EC 4.99.1.9). Catalysed by protoporphyrin/coproporphyrin ferrochelatase: hemH.
  Sirohydrochlorin => Siroheme. Siroheme + 2 H+ <=> Fe2+ + Sirohydrochlorin (R02864, EC 4.99.1.4). Catalysed by uroporphyrin-III C-methyltransferase / precorrin-2 dehydrogenase / sirohydrochlorin ferrochelatase: cobA.
  Cob(I)yrinate a,c diamide => Adenosyl cobyrinate a,c diamide. Cob(I)yrinate a,c diamide + ATP <=> Adenosyl cobyrinate a,c diamide + Triphosphate (R05220, EC 2.5.1.17). Catalysed by cob(I)alamin adenosyltransferase: PPC_4786; cob(I)alamin adenosyltransferase: cobO.
  Uroporphyrinogen I => Coproporphyrinogen I. Uroporphyrinogen I <=> Coproporphyrinogen I + 4 CO2 (R04972, EC 4.1.1.37). Catalysed by uroporphyrinogen decarboxylase: hemE.
  Protoporphyrin => Magnesium protoporphyrin. ATP + Protoporphyrin + Magnesium cation + H2O <=> ADP + Orthophosphate + Magnesium protoporphyrin + 2 H+ (R03877, EC 6.6.1.1). Catalysed by magnesium chelatase subunit I: PPC_3794.
  Fe2+ => Fe3+. Oxygen + 4 Fe2+ + 4 H+ <=> 4 Fe3+ + 2 H2O (R00078, EC 1.16.3.1). Catalysed by bacterioferritin: PPC_0625, PPC_4868, PPC_5508.
  Heme => Heme O. Heme + H2O + trans,trans-Farnesyl diphosphate <=> Heme O + Diphosphate (R07411, EC 2.5.1.141). Catalysed by heme o synthase: cyoE_2 (PPC_0073), PPC_5032.
  Heme O => Heme A. Heme O + H2O + 2 Acceptor <=> Heme A + 2 Reduced acceptor (R07412, EC 1.17.99.9). Catalysed by heme a synthase: PPC_0072.
  Heme => Biliverdin-IX-delta + Fe2+. Heme + 3 Reduced acceptor + 3 Oxygen <=> Biliverdin-IX-delta + CO + Fe2+ + 3 Acceptor + 3 H2O (R11816, EC 1.14.99.58). Catalysed by heme oxygenase (biliverdin-IX-beta and delta-forming): hemO (PPC_4730); heme oxygenase (biliverdin-IX-beta and delta-forming): PPC_4850.
  Heme => Biliverdin-IX-beta + Fe2+. Heme + 3 Reduced acceptor + 3 Oxygen <=> Biliverdin-IX-beta + CO + Fe2+ + 3 Acceptor + 3 H2O (R11817, EC 1.14.99.58). Catalysed by heme oxygenase (biliverdin-IX-beta and delta-forming): hemO; heme oxygenase (biliverdin-IX-beta and delta-forming): PPC_4850.
  Cob(I)alamin => Cobamide coenzyme. ATP + Cob(I)alamin <=> Triphosphate + Cobamide coenzyme (R01492, EC 2.5.1.17). Catalysed by cob(I)alamin adenosyltransferase: PPC_4786; cob(I)alamin adenosyltransferase: cobO.
  Cobinamide => Adenosyl cobinamide. ATP + Cobinamide <=> Triphosphate + Adenosyl cobinamide (R07268, EC 2.5.1.17). Catalysed by cob(I)alamin adenosyltransferase: PPC_4786; cob(I)alamin adenosyltransferase: cobO.

Modules complete in this genome
  Heme biosynthesis, plants and bacteria, glutamate => heme (M00121)
  Cobalamin biosynthesis, cobyrinate a,c-diamide => cobalamin (M00122)
